A KEGG organism pathway
Organism: Paenibacillus mucilaginosus K02 (Prokaryotes > Bacteria > Bacilli > Paenibacillus)
Derived from the reference map by orthology, which does not show that the pathway is active here.

## Reaction sequence 1
1) L-Aspartate => 4-Phospho-L-aspartate. ATP + L-Aspartate <=> ADP + 4-Phospho-L-aspartate (R00480, EC 2.7.2.4). Catalysed by aspartate kinase: B2K_14725, B2K_26405.
2) 4-Phospho-L-aspartate => L-Aspartate 4-semialdehyde. L-Aspartate 4-semialdehyde + Orthophosphate + NADP+ <=> 4-Phospho-L-aspartate + NADPH + H+ (R02291, EC 1.2.1.11). Catalysed by aspartate-semialdehyde dehydrogenase: B2K_26410, B2K_29355.
3) L-Aspartate 4-semialdehyde <=> L-Homoserine. L-Homoserine + NAD+ <=> L-Aspartate 4-semialdehyde + NADH + H+ (R01773, EC 1.1.1.3). Catalysed by homoserine dehydrogenase: B2K_30685. Alternatively: L-Homoserine + NADP+ <=> L-Aspartate 4-semialdehyde + NADPH + H+ (R01775, EC 1.1.1.3). Catalysed by homoserine dehydrogenase: B2K_30685.
4) L-Homoserine => O-Phospho-L-homoserine. ATP + L-Homoserine <=> ADP + O-Phospho-L-homoserine (R01771, EC 2.7.1.39). Catalysed by homoserine kinase: B2K_30680; homoserine kinase type II: B2K_27635.
5) O-Phospho-L-homoserine => L-Threonine. O-Phospho-L-homoserine + H2O <=> L-Threonine + Orthophosphate (R01466, EC 4.2.3.1). Catalysed by threonine synthase: B2K_07050, B2K_15685, B2K_32755.

## Reaction sequence 2
1) 3-Phospho-D-glycerate <=> 3-Phosphonooxypyruvate. 3-Phospho-D-glycerate + NAD+ <=> 3-Phosphonooxypyruvate + NADH + H+ (R01513, EC 1.1.1.95). Catalysed by D-3-phosphoglycerate dehydrogenase / 2-oxoglutarate reductase: B2K_15150.
2) 3-Phosphonooxypyruvate <=> O-Phospho-L-serine. O-Phospho-L-serine + 2-Oxoglutarate <=> 3-Phosphonooxypyruvate + L-Glutamate (R04173, EC 2.6.1.52). Catalysed by phosphoserine aminotransferase: B2K_31995.
3) O-Phospho-L-serine => L-Serine. O-Phospho-L-serine + H2O <=> L-Serine + Orthophosphate (R00582, EC 3.1.3.3). Catalysed by phosphoserine phosphatase: B2K_15980.

## Reaction sequence 3
1) Glycine + Lipoylprotein <=> [Protein]-S8-aminomethyldihydrolipoyllysine + CO2 (R03425, EC 1.4.4.2). Catalysed by glycine cleavage system P protein (glycine dehydrogenase) subunit 1: B2K_35090; glycine cleavage system P protein (glycine dehydrogenase) subunit 2: B2K_35095.
2) [Protein]-S8-aminomethyldihydrolipoyllysine + Tetrahydrofolate <=> Dihydrolipoylprotein + 5,10-Methylenetetrahydrofolate + Ammonia (R04125, EC 2.1.2.10). Catalysed by glycine cleavage system T protein (aminomethyltransferase): B2K_35085.
3) Dihydrolipoylprotein => Lipoylprotein. Dihydrolipoylprotein + NAD+ <=> Lipoylprotein + NADH + H+ (R03815, EC 1.8.1.4). Catalysed by dihydrolipoyl dehydrogenase: B2K_14910, B2K_30290.
4) From the substrate of step 2: Glycine + Tetrahydrofolate => Ammonia + 5,10-Methylenetetrahydrofolate. Glycine + Tetrahydrofolate + NAD+ <=> 5,10-Methylenetetrahydrofolate + Ammonia + CO2 + NADH + H+ (R01221, EC 1.4.1.27). Catalysed by glycine cleavage system P protein (glycine dehydrogenase) subunit 1: B2K_35090; glycine cleavage system P protein (glycine dehydrogenase) subunit 2: B2K_35095; dihydrolipoyl dehydrogenase: B2K_14910, B2K_30290; glycine cleavage system T protein (aminomethyltransferase): B2K_35085; glycine cleavage system H protein: B2K_03365, B2K_35080.

## Reaction sequence 4 (genes listed for only part of it)
1) Betaine => N,N-Dimethylglycine. Reaction R13016. No gene is listed for this step.
2) N,N-Dimethylglycine => Sarcosine. Reaction R01564 or R01565 or R13028. No gene is listed for this step.
3) Sarcosine => Glycine. Sarcosine + H2O + Oxygen <=> Glycine + Formaldehyde + Hydrogen peroxide (R00610, EC 1.5.3.1). Catalysed by sarcosine oxidase: B2K_22665.
4) Glycine <=> L-Serine. 5,10-Methylenetetrahydrofolate + Glycine + H2O <=> Tetrahydrofolate + L-Serine (R00945, EC 2.1.2.1). Catalysed by glycine hydroxymethyltransferase: glyA (B2K_00190).
5) L-Serine => Pyruvate. L-Serine <=> Pyruvate + Ammonia (R00220, EC 4.3.1.17, 4.3.1.19). Catalysed by L-serine dehydratase: B2K_23025, B2K_23030; threonine dehydratase: B2K_31465.

## Further reactions
- L-Aspartate 4-semialdehyde => L-2,4-Diaminobutanoate. L-Glutamate + L-Aspartate 4-semialdehyde <=> 2-Oxoglutarate + L-2,4-Diaminobutanoate (R06977, EC 2.6.1.76). Catalysed by diaminobutyrate-2-oxoglutarate transaminase: B2K_23485, B2K_33605.
- Betaine aldehyde => Betaine. Betaine aldehyde + NAD+ + H2O <=> Betaine + NADH + 2 H+ (R02565, EC 1.2.1.8). Catalysed by betaine-aldehyde dehydrogenase: B2K_35285.
- Betaine aldehyde => Betaine. Betaine aldehyde + NADP+ + H2O <=> Betaine + NADPH + 2 H+ (R02566, EC 1.2.1.8). Catalysed by betaine-aldehyde dehydrogenase: B2K_35285.
- L-2,4-Diaminobutanoate => 1,3-Diaminopropane. L-2,4-Diaminobutanoate <=> 1,3-Diaminopropane + CO2 (R07650, EC 4.1.1.86). Catalysed by L-2,4-diaminobutyrate decarboxylase: B2K_33600.
- Aminoacetone => Methylglyoxal. Aminoacetone + H2O + Oxygen <=> Methylglyoxal + Ammonia + Hydrogen peroxide (R02529, EC 1.4.3.4). Catalysed by monoamine oxidase: B2K_07800.
- L-Threonine => 2-Oxobutanoate. L-Threonine <=> 2-Oxobutanoate + Ammonia (R00996, EC 4.3.1.19). Catalysed by threonine dehydratase: B2K_31465.
- L-Serine <=> D-Serine (R00589, EC 5.1.1.10). Catalysed by amino-acid racemase: B2K_14035.
- L-Serine => Phosphatidylserine. CDP-diacylglycerol + L-Serine <=> CMP + Phosphatidylserine (R01800, EC 2.7.8.8). Catalysed by CDP-diacylglycerol---serine O-phosphatidyltransferase: B2K_35800.
- L-Serine => L-Tryptophan. L-Serine + Indoleglycerol phosphate <=> L-Tryptophan + D-Glyceraldehyde 3-phosphate + H2O (R02722, EC 4.2.1.20). Catalysed by tryptophan synthase alpha chain: trpA (B2K_15405); tryptophan synthase beta chain: B2K_15400.
- D-Glycerate <=> Hydroxypyruvate. D-Glycerate + NAD+ <=> Hydroxypyruvate + NADH + H+ (R01388, EC 1.1.1.29, 1.1.1.81). Catalysed by glycerate dehydrogenase: B2K_02625, B2K_10865; glyoxylate/hydroxypyruvate/2-ketogluconate reductase: B2K_16840.
- D-Glycerate <=> Hydroxypyruvate. D-Glycerate + NADP+ <=> Hydroxypyruvate + NADPH + H+ (R01392, EC 1.1.1.79, 1.1.1.81). Catalysed by glyoxylate/hydroxypyruvate/2-ketogluconate reductase: B2K_16840.
- D-Glycerate => 2-Phospho-D-glycerate. D-Glycerate + ATP <=> 2-Phospho-D-glycerate + ADP (R08572, EC 2.7.1.165). Catalysed by glycerate 2-kinase: B2K_10870, B2K_22275.
- 2-Phospho-D-glycerate <=> 3-Phospho-D-glycerate (R01518, EC 5.4.2.11, 5.4.2.12). Catalysed by 2,3-bisphosphoglycerate-dependent phosphoglycerate mutase: B2K_01555, B2K_17570; 2,3-bisphosphoglycerate-independent phosphoglycerate mutase: B2K_01020; 2,3-bisphosphoglycerate-dependent phosphoglycerate mutase: B2K_15430, B2K_29365.

Name of this pathway: Glycine, serine and threonine metabolism - Paenibacillus mucilaginosus K02
KEGG pathway pmw00260
Class: Metabolism > Amino acid metabolism

## Modules complete in this genome
- Serine biosynthesis, glycerate-3P => serine (M00020)
- Threonine biosynthesis, aspartate => homoserine => threonine (M00018)
- Glycine cleavage system (M00621)
